# Carbon metabolism - Candidatus Kuenenia stuttgartensis
KEGG pathway kst01200
Organism: Candidatus Kuenenia stuttgartensis (Prokaryotes > Bacteria > Planctomycetota > Kuenenia)
Genes are placed on KEGG's reference pathway by orthology. The organism may not use every step.
Only part of this genome's gene assignments is listed here.
Class: Pathway map

Carbon metabolism is the most basic aspect of life. This map presents an overall view of central carbon metabolism, where the number of carbons is shown for each compound denoted by a circle, excluding a cofactor (CoA, CoM, THF, or THMPT) that is replaced by an asterisk. The map contains carbon utilization pathways of glycolysis (map00010), pentose phosphate pathway (map00030), and citrate cycle (map00020), and six known carbon fixation pathways (map00710 and map00720) as well as some pathways of methane metabolism (map00680). The six carbon fixation pathways are: (1) reductive pentose phosphate cycle (Calvin cycle) in plants and cyanobacteria that perform oxygenic photosynthesis, (2) reductive citrate cycle in photosynthetic green sulfur bacteria and some chemolithoautotrophs, (3) 3-hydroxypropionate bi-cycle in photosynthetic green nonsulfur bacteria, two variants of 4-hydroxybutyrate pathways in Crenarchaeota called (4) hydroxypropionate-hydroxybutyrate cycle and (5) dicarboxylate-hydroxybutyrate cycle, and (6) reductive acetyl-CoA pathway in methanogenic bacteria.

## Pentose phosphate pathway (Pentose phosphate cycle) (module M00004, complete in this genome)
1) beta-D-Glucose 6-phosphate => D-Glucono-1,5-lactone 6-phosphate. beta-D-Glucose 6-phosphate + NADP+ <=> D-Glucono-1,5-lactone 6-phosphate + NADPH + H+ (R02736, EC 1.1.1.363, 1.1.1.49). Catalysed by glucose-6-phosphate 1-dehydrogenase: zwf (KSMBR1_2015), zwf (KSMBR1_3962). Alternatively: beta-D-Glucose 6-phosphate + NAD+ <=> D-Glucono-1,5-lactone 6-phosphate + NADH + H+ (R10907, EC 1.1.1.363). Catalysed by glucose-6-phosphate 1-dehydrogenase: zwf.
2) D-Glucono-1,5-lactone 6-phosphate => 6-Phospho-D-gluconate. D-Glucono-1,5-lactone 6-phosphate + H2O <=> 6-Phospho-D-gluconate (R02035, EC 3.1.1.31). Catalysed by 6-phosphogluconolactonase: pgl_1 (KSMBR1_2014).
3) 6-Phospho-D-gluconate => D-Ribulose 5-phosphate. 6-Phospho-D-gluconate + NADP+ <=> D-Ribulose 5-phosphate + CO2 + NADPH + H+ (R01528, EC 1.1.1.44). Catalysed by 6-phosphogluconate dehydrogenase: gnd_1 (KSMBR1_2016), gnd_2 (KSMBR1_3963). Alternatively: 6-Phospho-D-gluconate + NAD+ <=> D-Ribulose 5-phosphate + CO2 + NADH + H+ (R10221, EC 1.1.1.343). Catalysed by 6-phosphogluconate dehydrogenase: gnd_1, gnd_2.
4) D-Ribulose 5-phosphate <=> D-Xylulose 5-phosphate (R01529, EC 5.1.3.1). Catalysed by ribulose-phosphate 3-epimerase: rpe (KSMBR1_1405).
5) From the product of step 3: D-Ribulose 5-phosphate <=> D-Ribose 5-phosphate. D-Ribose 5-phosphate <=> D-Ribulose 5-phosphate (R01056, EC 5.3.1.6). Catalysed by ribose 5-phosphate isomerase B: rpiB (KSMBR1_0094), rpiB (KSMBR1_1350).
6) D-Ribose 5-phosphate + D-Xylulose 5-phosphate <=> Sedoheptulose 7-phosphate + D-Glyceraldehyde 3-phosphate. Sedoheptulose 7-phosphate + D-Glyceraldehyde 3-phosphate <=> D-Ribose 5-phosphate + D-Xylulose 5-phosphate (R01641, EC 2.2.1.1). Catalysed by transketolase: tkt (KSMBR1_1753), KSMBR1_2299, dxs_2 (KSMBR1_2300), tktA (KSMBR1_3967).
7) Sedoheptulose 7-phosphate + D-Glyceraldehyde 3-phosphate <=> D-Erythrose 4-phosphate + D-Fructose 6-phosphate (R08575, EC 2.2.1.2). Catalysed by transaldolase: fsaA (KSMBR1_2523), talB (KSMBR1_2585), fsaA (KSMBR1_3948), talA (KSMBR1_3964).
8) D-Erythrose 4-phosphate + D-Xylulose 5-phosphate <=> D-Fructose 6-phosphate + D-Glyceraldehyde 3-phosphate. D-Fructose 6-phosphate + D-Glyceraldehyde 3-phosphate <=> D-Erythrose 4-phosphate + D-Xylulose 5-phosphate (R01067, EC 2.2.1.1). Catalysed by transketolase: tkt, KSMBR1_2299, dxs_2, tktA.
9) D-Fructose 6-phosphate <=> alpha-D-Glucose 6-phosphate. alpha-D-Glucose 6-phosphate <=> D-Fructose 6-phosphate (R13199, EC 5.3.1.9). Catalysed by glucose-6-phosphate isomerase: gpi (KSMBR1_2751).
10) alpha-D-Glucose 6-phosphate <=> beta-D-Glucose 6-phosphate (R02739, EC 5.3.1.9). Catalysed by glucose-6-phosphate isomerase: gpi.

## Glycolysis (Embden-Meyerhof pathway), glucose => pyruvate (module M00001, complete in this genome)
1) alpha-D-Glucose => alpha-D-Glucose 6-phosphate. ATP + alpha-D-Glucose <=> ADP + alpha-D-Glucose 6-phosphate (R01786, EC 2.7.1.2). Catalysed by glucokinase: glk (KSMBR1_0164).
2) alpha-D-Glucose 6-phosphate <=> D-Fructose 6-phosphate. Reaction R13199 (gpi), as in step 9 of module M00004.
3) D-Fructose 6-phosphate => D-Fructose 1,6-bisphosphate. ATP + D-Fructose 6-phosphate <=> ADP + D-Fructose 1,6-bisphosphate (R00756, EC 2.7.1.11). Catalysed by ATP-dependent phosphofructokinase / diphosphate-dependent phosphofructokinase: pfk (KSMBR1_2241).
4) D-Fructose 1,6-bisphosphate <=> Glycerone phosphate + D-Glyceraldehyde 3-phosphate (R01068, EC 4.1.2.13). Catalysed by fructose-bisphosphate aldolase, class II: fba_2 (KSMBR1_1274).
5) Glycerone phosphate <=> D-Glyceraldehyde 3-phosphate. D-Glyceraldehyde 3-phosphate <=> Glycerone phosphate (R01015, EC 5.3.1.1). Catalysed by triosephosphate isomerase (TIM): tpiA (KSMBR1_0356).
6) D-Glyceraldehyde 3-phosphate <=> 3-Phospho-D-glyceroyl phosphate. D-Glyceraldehyde 3-phosphate + Orthophosphate + NAD+ <=> 3-Phospho-D-glyceroyl phosphate + NADH + H+ (R01061, EC 1.2.1.12). Catalysed by glyceraldehyde 3-phosphate dehydrogenase (phosphorylating): gap (KSMBR1_1403).
7) 3-Phospho-D-glyceroyl phosphate <=> 3-Phospho-D-glycerate. ATP + 3-Phospho-D-glycerate <=> ADP + 3-Phospho-D-glyceroyl phosphate (R01512, EC 2.7.2.3). Catalysed by phosphoglycerate kinase: pgk (KSMBR1_1404).
8) 3-Phospho-D-glycerate <=> 2-Phospho-D-glycerate. 2-Phospho-D-glycerate <=> 3-Phospho-D-glycerate (R01518, EC 5.4.2.11, 5.4.2.12). Catalysed by 2,3-bisphosphoglycerate-dependent phosphoglycerate mutase: gpm (KSMBR1_0298); 2,3-bisphosphoglycerate-independent phosphoglycerate mutase: ppd (KSMBR1_0297), apgM1 (KSMBR1_1005).
9) 2-Phospho-D-glycerate <=> Phosphoenolpyruvate. 2-Phospho-D-glycerate <=> Phosphoenolpyruvate + H2O (R00658, EC 4.2.1.11). Catalysed by enolase 1/2/3: eno (KSMBR1_1282).
10) Phosphoenolpyruvate => Pyruvate. ATP + Pyruvate <=> ADP + Phosphoenolpyruvate (R00200, EC 2.7.1.40). Catalysed by pyruvate kinase: pykF (KSMBR1_0424).

## Citrate cycle (TCA cycle, Krebs cycle) (module M00009, complete in this genome)
1) Acetyl-CoA + Oxaloacetate <=> Citrate. Citrate + CoA <=> Acetyl-CoA + H2O + Oxaloacetate (R00351, EC 2.3.3.3). Catalysed by citrate (Re)-synthase: cimA (KSMBR1_2157).
2) Citrate => Isocitrate. Citrate <=> cis-Aconitate + H2O (R01325, EC 4.2.1.3). Catalysed by aconitate hydratase: acnA (KSMBR1_2725). Then: Isocitrate <=> cis-Aconitate + H2O (R01900, EC 4.2.1.3). Catalysed by aconitate hydratase: acnA. Alternatively: Citrate <=> Isocitrate (R01324, EC 4.2.1.3). Catalysed by aconitate hydratase: acnA.
3) Isocitrate => 2-Oxoglutarate. Isocitrate + NADP+ <=> Oxalosuccinate + NADPH + H+ (R01899, EC 1.1.1.42). Catalysed by isocitrate dehydrogenase: icdA (KSMBR1_3471). Then: Oxalosuccinate <=> 2-Oxoglutarate + CO2 (R00268, EC 1.1.1.42). Catalysed by isocitrate dehydrogenase: icdA. Alternatively: Isocitrate + NADP+ <=> 2-Oxoglutarate + CO2 + NADPH + H+ (R00267, EC 1.1.1.42). Catalysed by isocitrate dehydrogenase: icdA.
4) 2-Oxoglutarate + Enzyme N6-(lipoyl)lysine => [Dihydrolipoyllysine-residue succinyltransferase] S-succinyldihydrolipoyllysine. Reaction R00621 then R03316 or R01700.
5) [Dihydrolipoyllysine-residue succinyltransferase] S-succinyldihydrolipoyllysine => Succinyl-CoA + Enzyme N6-(dihydrolipoyl)lysine. Reaction R02570.
6) Enzyme N6-(dihydrolipoyl)lysine => Enzyme N6-(lipoyl)lysine. Enzyme N6-(dihydrolipoyl)lysine + NAD+ <=> Enzyme N6-(lipoyl)lysine + NADH + H+ (R07618, EC 1.8.1.4). Catalysed by dihydrolipoyl dehydrogenase: pdhD (KSMBR1_3479).
Alternative to steps 4-5: 2-Oxoglutarate <=> Succinyl-CoA. 2 Reduced ferredoxin + Succinyl-CoA + CO2 + 2 H+ <=> 2 Oxidized ferredoxin + 2-Oxoglutarate + CoA (R01197, EC 1.2.7.11, 1.2.7.3). Catalysed by 2-oxoglutarate/2-oxoacid ferredoxin oxidoreductase subunit alpha: KSMBR1_2067, porA (KSMBR1_2665), KSMBR1_3321; 2-oxoglutarate/2-oxoacid ferredoxin oxidoreductase subunit beta: KSMBR1_2068, porB (KSMBR1_2666), KSMBR1_3320; 2-oxoglutarate ferredoxin oxidoreductase subunit delta: KSMBR1_2066; 2-oxoglutarate ferredoxin oxidoreductase subunit gamma: korC (KSMBR1_1008), KSMBR1_2069.
7) Succinyl-CoA <=> Succinate. ATP + Succinate + CoA <=> ADP + Orthophosphate + Succinyl-CoA (R00405, EC 6.2.1.5). Catalysed by succinyl-CoA synthetase alpha subunit: sucD (KSMBR1_2159); succinyl-CoA synthetase beta subunit: sucC (KSMBR1_2158).
8) Succinate <=> Fumarate. Quinone + Succinate <=> Hydroquinone + Fumarate (R02164, EC 1.3.5.1). Catalysed by succinate dehydrogenase flavoprotein subunit: sdhA (KSMBR1_2357); succinate dehydrogenase iron-sulfur subunit: frdB (KSMBR1_2005); succinate dehydrogenase cytochrome b subunit: sdhC (KSMBR1_2358); succinate dehydrogenase membrane anchor subunit: sdhD (KSMBR1_2359).
9) Fumarate <=> (S)-Malate. (S)-Malate <=> Fumarate + H2O (R01082, EC 4.2.1.2). Catalysed by fumarate hydratase subunit alpha: KSMBR1_1007; fumarate hydratase subunit beta: KSMBR1_1006.
10) (S)-Malate <=> Oxaloacetate. (S)-Malate + NAD+ <=> Oxaloacetate + NADH + H+ (R00342, EC 1.1.1.37). Catalysed by malate dehydrogenase: mdh (KSMBR1_3373).

## Formaldehyde assimilation, ribulose monophosphate pathway (module M00345, complete in this genome)
1) D-Ribulose 5-phosphate + Formaldehyde <=> D-arabino-Hex-3-ulose 6-phosphate (R05338, EC 4.1.2.43). Catalysed by 3-hexulose-6-phosphate synthase / 6-phospho-3-hexuloisomerase: KSMBR1_1055.
2) D-arabino-Hex-3-ulose 6-phosphate <=> D-Fructose 6-phosphate (R05339, EC 5.3.1.27). Catalysed by 6-phospho-3-hexuloisomerase: KSMBR1_3739; 3-hexulose-6-phosphate synthase / 6-phospho-3-hexuloisomerase: KSMBR1_1055.
3) D-Fructose 6-phosphate => D-Fructose 1,6-bisphosphate. Reaction R00756 (pfk), as in step 3 of module M00001.
4) D-Fructose 1,6-bisphosphate <=> D-Glyceraldehyde 3-phosphate. Reaction R01068 (fba_2), as in step 4 of module M00001.

## Glycine cleavage system (module M00621, complete in this genome)
1) Glycine + Lipoylprotein <=> [Protein]-S8-aminomethyldihydrolipoyllysine + CO2 (R03425, EC 1.4.4.2). Catalysed by glycine cleavage system P protein (glycine dehydrogenase) subunit 1: KSMBR1_0654; glycine cleavage system P protein (glycine dehydrogenase) subunit 2: KSMBR1_1161.
2) [Protein]-S8-aminomethyldihydrolipoyllysine + Tetrahydrofolate <=> Dihydrolipoylprotein + 5,10-Methylenetetrahydrofolate + Ammonia (R04125, EC 2.1.2.10). Catalysed by glycine cleavage system T protein (aminomethyltransferase): gcvT (KSMBR1_1428).
3) Dihydrolipoylprotein => Lipoylprotein. Dihydrolipoylprotein + NAD+ <=> Lipoylprotein + NADH + H+ (R03815, EC 1.8.1.4). Catalysed by dihydrolipoyl dehydrogenase: pdhD.
4) From the substrate of step 2: Glycine + Tetrahydrofolate => Ammonia + 5,10-Methylenetetrahydrofolate. Glycine + Tetrahydrofolate + NAD+ <=> 5,10-Methylenetetrahydrofolate + Ammonia + CO2 + NADH + H+ (R01221, EC 1.4.1.27). Catalysed by glycine cleavage system P protein (glycine dehydrogenase) subunit 1: KSMBR1_0654; glycine cleavage system P protein (glycine dehydrogenase) subunit 2: KSMBR1_1161; dihydrolipoyl dehydrogenase: pdhD; glycine cleavage system T protein (aminomethyltransferase): gcvT; glycine cleavage system H protein: gcvH_1 (KSMBR1_1427), gcvH_2 (KSMBR1_3011).

## Pyruvate oxidation, pyruvate => acetyl-CoA (module M00307, complete in this genome)
1) Pyruvate + Thiamin diphosphate => 2-(alpha-Hydroxyethyl)thiamine diphosphate. Reaction R00014.
2) 2-(alpha-Hydroxyethyl)thiamine diphosphate + Enzyme N6-(lipoyl)lysine => [Dihydrolipoyllysine-residue acetyltransferase] S-acetyldihydrolipoyllysine + Thiamin diphosphate. Reaction R03270.
3) [Dihydrolipoyllysine-residue acetyltransferase] S-acetyldihydrolipoyllysine => Acetyl-CoA + Enzyme N6-(dihydrolipoyl)lysine. Reaction R02569.
Alternative to steps 1-3: Pyruvate => Acetyl-CoA. Pyruvate + CoA + NAD+ <=> Acetyl-CoA + CO2 + NADH + H+ (R00209, EC 1.2.1.104). Catalysed by dihydrolipoyl dehydrogenase: pdhD. Alternatively: 2 Reduced ferredoxin + Acetyl-CoA + CO2 + 2 H+ <=> 2 Oxidized ferredoxin + Pyruvate + CoA (R01196, EC 1.2.7.1, 1.2.7.11). Catalysed by pyruvate ferredoxin oxidoreductase alpha subunit: KSMBR1_2883; pyruvate ferredoxin oxidoreductase beta subunit: KSMBR1_2881; pyruvate ferredoxin oxidoreductase gamma subunit: KSMBR1_2156; 2-oxoglutarate/2-oxoacid ferredoxin oxidoreductase subunit alpha: KSMBR1_2067, porA, KSMBR1_3321; 2-oxoglutarate/2-oxoacid ferredoxin oxidoreductase subunit beta: KSMBR1_2068, porB, KSMBR1_3320; pyruvate-ferredoxin/flavodoxin oxidoreductase: nifJ (KSMBR1_0247). Alternatively: Pyruvate + CoA + Oxidized flavodoxin <=> Acetyl-CoA + CO2 + Reduced flavodoxin (R10866, EC 1.2.8.1). Catalysed by pyruvate-ferredoxin/flavodoxin oxidoreductase: nifJ.
4) Enzyme N6-(dihydrolipoyl)lysine => Enzyme N6-(lipoyl)lysine. Reaction R07618 (pdhD), as in step 6 of module M00009.

## Cysteine biosynthesis, serine => cysteine (module M00021, complete in this genome)
1) L-Serine => O-Acetyl-L-serine. L-Serine + Acetyl-CoA <=> O-Acetyl-L-serine + CoA (R00586, EC 2.3.1.30). Catalysed by serine O-acetyltransferase: cysE (KSMBR1_0622).
2) O-Acetyl-L-serine + Hydrogen sulfide => L-Cysteine. O-Acetyl-L-serine + Hydrogen sulfide <=> L-Cysteine + Acetate (R00897, EC 2.5.1.47). Catalysed by cysteine synthase: cysK (KSMBR1_0621).

## Reductive citrate cycle (Arnon-Buchanan cycle) (module M00173, partly present)
1) Acetyl-CoA <=> Pyruvate. Reaction R01196 (KSMBR1_2883, KSMBR1_2881, KSMBR1_2156, KSMBR1_2067, porA, KSMBR1_3321, KSMBR1_2068, porB, KSMBR1_3320, nifJ), as in the alternative to steps 1-3 of module M00307. Alternatively: Reaction R10866 (nifJ), as in the alternative to steps 1-3 of module M00307.
2) Pyruvate => Phosphoenolpyruvate. ATP + Pyruvate + Orthophosphate <=> AMP + Phosphoenolpyruvate + Diphosphate (R00206, EC 2.7.9.1). Catalysed by pyruvate, orthophosphate dikinase: ppsA (KSMBR1_2838).
3) Phosphoenolpyruvate => Oxaloacetate. Orthophosphate + Oxaloacetate <=> H2O + Phosphoenolpyruvate + CO2 (R00345, EC 4.1.1.31). Catalysed by phosphoenolpyruvate carboxylase: KSMBR1_1820.
Alternative to steps 2-3: Pyruvate => Oxaloacetate. ATP + Pyruvate + HCO3- <=> ADP + Orthophosphate + Oxaloacetate (R00344, EC 6.4.1.1). Catalysed by pyruvate carboxylase: pyc (KSMBR1_1159); pyruvate carboxylase subunit B: oadA (KSMBR1_1800).
4) Oxaloacetate <=> (S)-Malate. Reaction R00342 (mdh), as in step 10 of module M00009.
5) (S)-Malate <=> Fumarate. Reaction R01082 (KSMBR1_1007, KSMBR1_1006), as in step 9 of module M00009.
6) Fumarate <=> Succinate. Reaction R02164 (sdhA, frdB, sdhC, sdhD), as in step 8 of module M00009.
7) Succinate <=> Succinyl-CoA. Reaction R00405 (sucD, sucC), as in step 7 of module M00009.
8) Succinyl-CoA <=> 2-Oxoglutarate. Reaction R01197 (KSMBR1_2067, porA, KSMBR1_3321, KSMBR1_2068, porB, KSMBR1_3320, KSMBR1_2066, korC, KSMBR1_2069), as in the alternative to steps 4-5 of module M00009.
9) 2-Oxoglutarate <=> Isocitrate. Reaction R00267 (icdA), as in step 3 of module M00009.
10) Isocitrate => cis-Aconitate. Reaction R01900 (acnA), as in step 2 of module M00009.
11) cis-Aconitate => Citrate. Reaction R01325 (acnA), as in step 2 of module M00009.
12) Citrate => (3S)-Citryl-CoA. Reaction R01322.
13) (3S)-Citryl-CoA => Oxaloacetate + Acetyl-CoA. Reaction R00354.

## Reductive pentose phosphate cycle (Calvin cycle) (module M00165, partly present)
1) CO2 + D-Ribulose 1,5-bisphosphate => 3-Phospho-D-glycerate. Reaction R00024.
2) 3-Phospho-D-glycerate <=> 3-Phospho-D-glyceroyl phosphate. Reaction R01512 (pgk), as in step 7 of module M00001.
3) 3-Phospho-D-glyceroyl phosphate <=> D-Glyceraldehyde 3-phosphate. Reaction R01061 (gap), as in step 6 of module M00001.
4) D-Glyceraldehyde 3-phosphate <=> Glycerone phosphate. Reaction R01015 (tpiA), as in step 5 of module M00001.
5) D-Glyceraldehyde 3-phosphate + Glycerone phosphate <=> D-Fructose 1,6-bisphosphate. Reaction R01068 (fba_2), as in step 4 of module M00001.
6) D-Fructose 1,6-bisphosphate => D-Fructose 6-phosphate. D-Fructose 1,6-bisphosphate + H2O <=> D-Fructose 6-phosphate + Orthophosphate (R00762, EC 3.1.3.11). Catalysed by fructose-1,6-bisphosphatase I: fbp (KSMBR1_1273).
7) D-Fructose 6-phosphate + D-Glyceraldehyde 3-phosphate <=> D-Erythrose 4-phosphate + D-Xylulose 5-phosphate. Reaction R01067 (tkt, KSMBR1_2299, dxs_2, tktA), as in step 8 of module M00004.
8) D-Erythrose 4-phosphate + Glycerone phosphate => Sedoheptulose 1,7-bisphosphate. Sedoheptulose 1,7-bisphosphate <=> Glycerone phosphate + D-Erythrose 4-phosphate (R01829, EC 4.1.2.13). Catalysed by fructose-bisphosphate aldolase, class II: fba_2.
9) From the product of step 7: D-Erythrose 4-phosphate + D-Fructose 6-phosphate <=> Sedoheptulose 7-phosphate + D-Glyceraldehyde 3-phosphate. Reaction R08575 (fsaA, talB, talA), as in step 7 of module M00004.
10) From the product of step 8: Sedoheptulose 1,7-bisphosphate => Sedoheptulose 7-phosphate. Reaction R01845.
11) Sedoheptulose 7-phosphate + D-Glyceraldehyde 3-phosphate <=> D-Ribose 5-phosphate + D-Xylulose 5-phosphate. Reaction R01641 (tkt, KSMBR1_2299, dxs_2, tktA), as in step 6 of module M00004.
12) D-Ribose 5-phosphate <=> D-Ribulose 5-phosphate. Reaction R01056 (rpiB), as in step 5 of module M00004.
13) From the product of step 11: D-Xylulose 5-phosphate <=> D-Ribulose 5-phosphate. Reaction R01529 (rpe), as in step 4 of module M00004.
14) D-Ribulose 5-phosphate => D-Ribulose 1,5-bisphosphate. Reaction R01523.

## Reductive acetyl-CoA pathway (Wood-Ljungdahl pathway) (module M00377, partly present)
1) CO2 <=> CO. CO + H2O + 2 Oxidized ferredoxin <=> CO2 + 2 Reduced ferredoxin + 2 H+ (R07157, EC 1.2.7.4). Catalysed by anaerobic carbon-monoxide dehydrogenase iron sulfur subunit: cooF (KSMBR1_2434); anaerobic carbon-monoxide dehydrogenase catalytic subunit: cdh_acsA (KSMBR1_1326), acsA_2 (KSMBR1_3765).
2) From the substrate of step 1: CO2 => Formate. Formate + NADP+ <=> CO2 + NADPH + H+ (R00134, EC 1.17.1.10). Catalysed by formate dehydrogenase (NADP+) beta subunit: KSMBR1_3796.
3) Formate + Tetrahydrofolate => 10-Formyltetrahydrofolate. Tetrahydrofolate + Formate + ATP <=> ADP + Orthophosphate + 10-Formyltetrahydrofolate (R00943, EC 6.3.4.3). Catalysed by formate--tetrahydrofolate ligase: ftsH_6 (KSMBR1_3178).
4) 10-Formyltetrahydrofolate => 5,10-Methenyltetrahydrofolate. 5,10-Methenyltetrahydrofolate + H2O <=> 10-Formyltetrahydrofolate + H+ (R01655, EC 3.5.4.9). Catalysed by methylenetetrahydrofolate dehydrogenase (NADP+) / methenyltetrahydrofolate cyclohydrolase: folD (KSMBR1_3289).
5) 5,10-Methenyltetrahydrofolate => 5,10-Methylenetetrahydrofolate. 5,10-Methylenetetrahydrofolate + NADP+ <=> 5,10-Methenyltetrahydrofolate + NADPH (R01220, EC 1.5.1.5). Catalysed by methylenetetrahydrofolate dehydrogenase (NADP+) / methenyltetrahydrofolate cyclohydrolase: folD.
6) 5,10-Methylenetetrahydrofolate => 5-Methyltetrahydrofolate. 5-Methyltetrahydrofolate + NAD+ <=> 5,10-Methylenetetrahydrofolate + NADH + H+ (R07168, EC 1.5.1.54). Catalysed by methylenetetrahydrofolate reductase (NADH): metF (KSMBR1_2233).
7) CO + 5-Methyltetrahydrofolate => Tetrahydrofolate + Acetyl-CoA. 5-Methyltetrahydrofolate + Co(I) corrinoid protein + H+ <=> Methyl-Co(III) corrinoid protein + Tetrahydrofolate (R02289, EC 2.1.1.258). Catalysed by 5-methyltetrahydrofolate corrinoid/iron sulfur protein methyltransferase: acsE (KSMBR1_1319). Then: Acetyl-CoA + Co(I) corrinoid protein + H+ <=> CO + Methyl-Co(III) corrinoid protein + CoA (R08433, EC 2.3.1.169). Catalysed by acetyl-CoA synthase: codh_acsB (KSMBR1_1325). Alternatively: Tetrahydrofolate + Acetyl-CoA <=> 5-Methyltetrahydrofolate + CoA + CO (R10243, EC 2.1.1.258, 2.3.1.169). Catalysed by acetyl-CoA decarbonylase/synthase, CODH/ACS complex subunit delta: acsD (KSMBR1_1320); acetyl-CoA decarbonylase/synthase, CODH/ACS complex subunit gamma: acsC_1 (KSMBR1_1323); acetyl-CoA synthase: codh_acsB; 5-methyltetrahydrofolate corrinoid/iron sulfur protein methyltransferase: acsE.

## Formaldehyde assimilation, serine pathway (module M00346, partly present)
1) Glycine => L-Serine. 5,10-Methylenetetrahydrofolate + Glycine + H2O <=> Tetrahydrofolate + L-Serine (R00945, EC 2.1.2.1). Catalysed by glycine hydroxymethyltransferase: glyA (KSMBR1_1452).
2) L-Serine => Hydroxypyruvate. Reaction R00588.
3) Hydroxypyruvate => D-Glycerate. Reaction R01388.
4) D-Glycerate => 2-Phospho-D-glycerate. D-Glycerate + ATP <=> 2-Phospho-D-glycerate + ADP (R08572, EC 2.7.1.165). Catalysed by glycerate 2-kinase: KSMBR1_1258.
5) 2-Phospho-D-glycerate <=> Phosphoenolpyruvate. Reaction R00658 (eno), as in step 9 of module M00001.
6) Phosphoenolpyruvate => Oxaloacetate. Reaction R00345 (KSMBR1_1820), as in step 3 of module M00173.
7) Oxaloacetate <=> (S)-Malate. Reaction R00342 (mdh), as in step 10 of module M00009.
8) (S)-Malate => L-Malyl-CoA. Reaction R01256.
9) L-Malyl-CoA <=> Glyoxylate. Reaction R00473.
10) Glyoxylate => Glycine. Reaction R00588.

## Serine biosynthesis, glycerate-3P => serine (module M00020, partly present)
1) 3-Phospho-D-glycerate => 3-Phosphonooxypyruvate. 3-Phospho-D-glycerate + NAD+ <=> 3-Phosphonooxypyruvate + NADH + H+ (R01513, EC 1.1.1.95). Catalysed by D-3-phosphoglycerate dehydrogenase / 2-oxoglutarate reductase: serA (KSMBR1_1633).
2) 3-Phosphonooxypyruvate => O-Phospho-L-serine. Reaction R04173.
3) O-Phospho-L-serine => L-Serine. O-Phospho-L-serine + H2O <=> L-Serine + Orthophosphate (R00582, EC 3.1.3.3). Catalysed by phosphoserine phosphatase: KSMBR1_4022.

## Further reactions
Acetyl-CoA => Malonyl-CoA. ATP + Acetyl-CoA + HCO3- <=> ADP + Orthophosphate + Malonyl-CoA (R00742, EC 6.4.1.2). Catalysed by acetyl-CoA carboxylase, biotin carboxylase subunit: accC (KSMBR1_3595); acetyl-CoA carboxylase carboxyl transferase subunit alpha: accA (KSMBR1_1285); acetyl-CoA carboxylase carboxyl transferase subunit beta: accD (KSMBR1_1406); acetyl-CoA carboxylase biotin carboxyl carrier protein: accB (KSMBR1_3594).
Crotonoyl-CoA <=> (S)-3-Hydroxybutanoyl-CoA. (S)-3-Hydroxybutanoyl-CoA <=> Crotonoyl-CoA + H2O (R03026, EC 4.2.1.150). Catalysed by short-chain-enoyl-CoA hydratase: KSMBR1_3937.
Hydrogen peroxide => Oxygen. 2 Hydrogen peroxide <=> Oxygen + 2 H2O (R00009, EC 1.11.1.6). Catalysed by catalase: kat (KSMBR1_1241).
Acetate => Acetyl-CoA. ATP + Acetate + CoA <=> AMP + Diphosphate + Acetyl-CoA (R00235, EC 6.2.1.1). Catalysed by acetyl-CoA synthetase: acsA_1 (KSMBR1_2887).
Acetyl-CoA => 5-Methyl-5,6,7,8-tetrahydromethanopterin. Acetyl-CoA + 5,6,7,8-Tetrahydromethanopterin <=> CoA + 5-Methyl-5,6,7,8-tetrahydromethanopterin + CO (R09096). Catalysed by acetyl-CoA decarbonylase/synthase, CODH/ACS complex subunit delta: acsD; acetyl-CoA decarbonylase/synthase, CODH/ACS complex subunit gamma: acsC_1.
Oxaloacetate => Phosphoenolpyruvate. ATP + Oxaloacetate <=> ADP + Phosphoenolpyruvate + CO2 (R00341, EC 4.1.1.49). Catalysed by phosphoenolpyruvate carboxykinase (ATP): pckA (KSMBR1_0270).
CO => Acetyl-CoA. Acetyl-CoA + Tetrahydrosarcinapterin <=> CoA + 5-Methyl-H4SPT + CO (R10219). Catalysed by acetyl-CoA decarbonylase/synthase, CODH/ACS complex subunit delta: acsD; acetyl-CoA decarbonylase/synthase, CODH/ACS complex subunit gamma: acsC_1.
D-Ribose 5-phosphate <=> 5-Phospho-alpha-D-ribose 1-diphosphate. ATP + D-Ribose 5-phosphate <=> AMP + 5-Phospho-alpha-D-ribose 1-diphosphate (R01049, EC 2.7.6.1). Catalysed by ribose-phosphate pyrophosphokinase: prsA (KSMBR1_3023).
2-Oxoglutarate <=> L-Glutamate. L-Glutamate + NADP+ + H2O <=> 2-Oxoglutarate + Ammonia + NADPH + H+ (R00248, EC 1.4.1.3). Catalysed by glutamate dehydrogenase (NAD(P)+): gdh_2 (KSMBR1_2236).
(Z)-But-2-ene-1,2,3-tricarboxylate <=> (2S,3R)-3-Hydroxybutane-1,2,3-tricarboxylate. (2S,3R)-3-Hydroxybutane-1,2,3-tricarboxylate <=> (Z)-But-2-ene-1,2,3-tricarboxylate + H2O (R04425, EC 4.2.1.99). Catalysed by aconitate hydratase A / 2-methylisocitrate dehydratase: acnA.
D-Glyceraldehyde 3-phosphate => 3-Phospho-D-glycerate. D-Glyceraldehyde 3-phosphate + NADP+ + H2O <=> 3-Phospho-D-glycerate + NADPH + H+ (R01058, EC 1.2.1.9). Catalysed by glyceraldehyde-3-phosphate dehydrogenase (NADP+): gapN (KSMBR1_0641).
2-Oxoglutarate => Succinyl-CoA. 2-Oxoglutarate + CoA + NAD+ <=> Succinyl-CoA + CO2 + NADH + H+ (R08549, EC 1.2.1.105). Catalysed by dihydrolipoyl dehydrogenase: pdhD.
alpha-D-Glucose 6-phosphate <=> beta-D-Fructose 6-phosphate (R02740, EC 5.3.1.9). Catalysed by glucose-6-phosphate isomerase: gpi.
Ammonia => Carbamoyl phosphate. ATP + Ammonia + HCO3- <=> ADP + Carbamoyl phosphate + H2O (R00150, EC 2.7.2.2). Catalysed by carbamate kinase: cbk (KSMBR1_1287).
D-Gluconic acid => 6-Phospho-D-gluconate. ATP + D-Gluconic acid <=> ADP + 6-Phospho-D-gluconate (R01737, EC 2.7.1.12). Catalysed by gluconokinase: gntK (KSMBR1_1905).

## Other genes on the map
adh1a (KSMBR1_2588): hypothetical protein [K22969; EC 1.1.1.47]

## Modules complete in this genome
Cysteine biosynthesis, serine => cysteine (M00021)
Formaldehyde assimilation, ribulose monophosphate pathway (M00345)
Citrate cycle, first carbon oxidation, oxaloacetate => 2-oxoglutarate (M00010)
Citrate cycle, second carbon oxidation, 2-oxoglutarate => oxaloacetate (M00011)
Glycolysis, core module involving three-carbon compounds (M00002)
Pentose phosphate pathway (Pentose phosphate cycle) (M00004)
PRPP biosynthesis, ribose-5P => PRPP (M00005)
Pentose phosphate pathway, oxidative phase, glucose-6P => ribulose-5P (M00006)
Glycolysis (Embden-Meyerhof pathway), glucose => pyruvate (M00001)
Pentose phosphate pathway, non-oxidative phase, fructose-6P => ribose-5P (M00007)
Citrate cycle (TCA cycle, Krebs cycle) (M00009)
Glycine cleavage system (M00621)
CAM (Crassulacean acid metabolism), dark (M00168)
Pyruvate oxidation, pyruvate => acetyl-CoA (M00307)
